Gut microbiome atlas model msp_1336: Histidine metabolism
Organism: Anaerococcus obesiensis == vaginalis (metagenomic species pangenome msp_1336)
6 reactions.
The model file names no subsystems; reactions are grouped by the subsystem or pathway that their identifiers have in BiGG, VMH, KEGG or MetaCyc, so a group may be only a fragment of its pathway.

1. L-Histidine:beta-alanine ligase (AMP-forming), EC 6.3.2.11
   ATP + beta-Alanine + L-Histidine => PPi + AMP + Carnosine  (cytosol)

2. L-Histidinol-phosphate phosphohydrolase, EC 3.1.3.15
   H2O + L-histidinol-phosphate => Phosphate + H+ + L-Histidinol  (cytosol)

3. N(pai)-Methyl-L-histidine:beta-alanine ligase (AMP-forming), EC 3.4.13.20, 6.3.2.11
   ATP + beta-Alanine + 1-Methylhistidine => PPi + AMP + Anserine  (cytosol)

4. Imidazole acetaldehyde:NAD+ oxidoreductase, EC 1.2.1.3
   H2O + NAD + Imidazole acetaldehyde => NADH + 2 H+ + 4-Imidazoleacetate  (cytosol)

5. Imidazole-glycerol-3-phosphate synthase, EC 2.4.2.-, 4.1.3.-, 4.3.2.10
   L-Glutamine + phosphoribulosylformimino-AICAR-phosphate => L-Glutamate + H+ + D-erythro-imidazol-glycerol-phosphate + AICAR  (cytosol)

6. 5-Formiminotetrahydrofolate:L-glutamate N-formiminotransferase, EC 2.1.2.5
   L-Glutamate + 5-Formiminotetrahydrofolate <=> Tetrahydrofolate + N-Formimino-L-glutamate  (cytosol)